One subsystem of Path2Models BMID000000141229, a genome-scale metabolic model of Xylella fastidiosa (strain M12): 5 reactions and 7 genes.
The model assigns no subsystems; reactions are grouped by the KEGG pathway of their KEGG reaction, so a group may be only a fragment of its pathway. Arrows are two-way because the pipeline did not curate directions.

reaction | equation | compartment | EC | gene rule | PMID
D-Ribulose-5-phosphate 3-epimerase | D-xylulose 5-phosphate(2-) ⇌ D-ribulose 5-phosphate(2-) | intracellular | 5.1.3.1 | Xfasm12_0177 or MetaCyc_GH0D_190_MONOMER | -
UTP:alpha-D-glucose-1-phosphate uridylyltransferase | H(+) + diphosphate(3-) + UDP-D-glucose(2-) ⇌ H(+) + UTP (3-) + alpha-D-glucose 1-phosphate(2-) | intracellular | 2.7.7.9 | Xfasm12_1591 or MetaCyc_GH0D_1626_MONOMER | -
UDP-glucose:NAD+ 6-oxidoreductase | H2O + UDP-D-glucose(2-) + 2 NAD(+) ⇌ 3 H(+) + 2 NADH(2-) + UDP-alpha-D-glucuronate(3-) | intracellular | 1.1.1.22 | Xfasm12_1276 or MetaCyc_GH0D_1308_MONOMER | -
Poly(1,4-alpha-D-galacturonate) galacturonohydrolase | H2O + Pectate ⇌ alpha-D-galacturonate + Pectate | intracellular | 3.2.1.15, 3.2.1.67 | Xfasm12_1628 | -
Poly(1,4-alpha-D-galacturonate) glycanohydrolase | H2O + Pectate ⇌ alpha-D,alpha-D-digalacturonate + Pectate | intracellular | 3.2.1.15 | Xfasm12_1628 | -

Subsystem: Pentose and glucuronate interconversions